Path2Models BMID000000140704: Reactions with no subsystem (part 1 of 8)
Organism: Mycobacterium sp. (strain MCS)
1002 reactions and 834 genes.

reaction | equation | compartment | EC | gene rule | PMID
3-methyl-2-oxobutanoate:[dihydrolipoyllysine-residue (2-methylpropanoyl)transferase] lipoyllysine 2-oxidoreductase (decarboxylating, acceptor-2-methylpropanoylating) | H(+) + 3-methyl-2-oxobutanoate + Enzyme N6-(lipoyl)lysine ⇌ CO(2) + [Dihydrolipoyllysine-residue (2-methylpropanoyl)transferase] S-(2-methylpropanoyl)dihydrolipoyllysine | intracellular | 1.2.4.4 | Mmcs_1976 | -
(S)-3-Methyl-2-oxopentanoate:[dihydrolipoyllysine-residue (2-methylpropanoyl)transferase] lipoyllysine 2-oxidoreductase (decarboxylating, acceptor-2-methylpropanoylating) | H(+) + (S)-3-methyl-2-oxovalerate + Enzyme N6-(lipoyl)lysine ⇌ CO(2) + [Dihydrolipoyllysine-residue (2-methylpropanoyl)transferase] S-(2-methylbutanoyl)dihydrolipoyllysine | intracellular | 1.2.4.4 | Mmcs_1976 | -
4-methyl-2-oxopentanoate:[dihydrolipoyllysine-residue (2-methylpropanoyl)transferase] lipoyllysine 2-oxidoreductase (decarboxylating, acceptor-2-methylpropanoylating) | H(+) + 4-methyl-2-oxopentanoate + Enzyme N6-(lipoyl)lysine ⇌ CO(2) + [Dihydrolipoyllysine-residue (2-methylpropanoyl)transferase] S-(3-methylbutanoyl)dihydrolipoyllysine | intracellular | 1.2.4.4 | Mmcs_1976 | -
pyruvate:NAD+ 2-oxidoreductase (CoA-acetylating) | CoA + pyruvate + NAD(+) ⇌ NADH(2-) + CO(2) + acetyl-CoA(4-) | intracellular | 1.2.1.-, 1.2.1.51, 1.2.4.1, 1.8.1.4, 2.3.1.12 | Mmcs_0631 or Mmcs_1091 or Mmcs_1092 or Mmcs_1093 or Mmcs_1249 or Mmcs_3362 or Mmcs_3624 or Mmcs_3625 or Mmcs_3626 or MetaCyc_GHQ8_3392_MONOMER | -
Acetyl-CoA:carbon-dioxide ligase (ADP-forming) | acetyl-CoA(4-) + Carboxybiotin-carboxyl-carrier protein ⇌ malonyl-CoA(5-) + Holo-[carboxylase] | intracellular | 6.4.1.2 | Mmcs_4432 or Mmcs_1289 or Mmcs_3630 | -
biotin-carboxyl-carrier-protein:carbon-dioxide ligase (ADP-forming) | ATP + bicarbonate + Holo-[carboxylase] ⇌ Carboxybiotin-carboxyl-carrier protein + ADP + phosphate | intracellular | 6.3.4.14 | Mmcs_1289 or Mmcs_3630 or Mmcs_4432 | -
Tetrahydrosarcinapterin + Acetyl-CoA <=> 5-Methyl-H4SPT + CoA + CO | 5,6,7,8-tetrahydrosarcinapterin + acetyl-CoA(4-) ⇌ 5-methyltetrahydrosarcinapterin(4-) + CoA + carbon monoxide(1+) | intracellular | 2.3.1.- | Mmcs_0489 or Mmcs_0490 or Mmcs_0491 or Mmcs_4602 or Mmcs_4603 | -
MNXR61852_i | H(+) + ADP + phosphate + malonyl-CoA ⇌ acetyl-CoA(4-) + ATP + bicarbonate | intracellular | 6.4.1.2 | MetaCyc_GHQ8_1390_MONOMER | -
MNXR22361_i | H(+) + 3-oxo-24-(isopropanoyl)-cholest-4,24-dien-26-oyl-CoA + ADP + phosphate ⇌ 3-oxo-24-ethyl-cholest-4,24-dien-26-oyl-CoA + ATP + bicarbonate | intracellular | 6.4.1.- | - | -
MNXR62687_i | 3-oxo-24-ethyl-cholest-4,24-dien-26-oyl-CoA + AH2 ⇌ 3-oxo-24-ethyl-cholest-4-en-26-oyl-CoA + an oxidized electron acceptor | intracellular | 1.3.99.- | - | -
MNXR22363_i | 2 H(+) + 3-oxo-24-ethyl-cholest-4-en-26-oate + CoA + ATP ⇌ 3-oxo-24-ethyl-cholest-4-en-26-oyl-CoA + diphosphate(3-) + AMP | intracellular | 6.2.1.- | - | -
MNXR20176_i | a biotinylated [BCCP monomer] + diphosphate(3-) + AMP ⇌ a [biotin-carboxyl-carrier protein monomer] + ATP + biotin | intracellular | 6.3.4.15 | MetaCyc_GHQ8_1313_MONOMER | -
MNXR49040_i | H(+) + biotin + 2 5'-deoxyadenosine + 2 L-methionine zwitterion + an unsulfurated sulfur acceptor ⇌ dethiobiotin(1-) + 2 S-adenosyl-L-methionine + S-sulfanyl-[acceptor] | intracellular | 2.8.1.6 | MetaCyc_GHQ8_3099_MONOMER | -
MNXR49860_i | H(+) + S-adenosyl-L-homocysteine + 5'-deoxyadenosine + L-methionine zwitterion + an unsulfurated sulfur acceptor + 2-methylthio-N-6-isopentyl adenosine-37 tRNA ⇌ 2 S-adenosyl-L-methionine + N-6-isopentyl adenosine-37 tRNA + S-sulfanyl-[acceptor] | intracellular | 2.8.1.- | MetaCyc_GHQ8_2171_MONOMER | -
S-Adenosyl-L-methionine:unsaturated-phospholipid methyltransferase (cyclizing) | H(+) + S-adenosyl-L-homocysteine + a phospholipid cyclopropane fatty acid ⇌ a phospholipid olefinic fatty acid + S-adenosyl-L-methionine | intracellular | 2.1.1.79 | MetaCyc_GHQ8_792_MONOMER or MetaCyc_GHQ8_793_MONOMER or MetaCyc_GHQ8_960_MONOMER or MetaCyc_GHQ8_961_MONOMER or MetaCyc_GHQ8_2753_MONOMER or MetaCyc_GHQ8_2905_MONOMER or MetaCyc_GHQ8_4962_MONOMER | -
MNXR36765_i | 2 H(+) + precorrin-4(8-) + S-adenosyl-L-homocysteine ⇌ S-adenosyl-L-methionine + precorrin-3B | intracellular | 2.1.1.131 | MetaCyc_GHQ8_2505_MONOMER | -
MNXR37261_i | H2O + NAD(+) + precorrin-3B ⇌ H(+) + NADH(2-) + precorrin-3A(7-) + dioxygen | intracellular | 1.14.13.83 | MetaCyc_GHQ8_2507_MONOMER | -
2-Propyn-1-al:NAD+ oxidoreductase | H2O + prop-2-ynal + NAD(+) ⇌ 2 H(+) + NADH(2-) + propynoate | intracellular | 1.2.1.3 | Mmcs_0090 or Mmcs_0627 or Mmcs_1270 or Mmcs_4395 or Mmcs_4578 | -
2-Oxoglutarate dehydrogenase complex | CoA + 2-oxoglutarate + NAD(+) ⇌ NADH(2-) + CO(2) + succinyl-CoA(5-) | intracellular | 1.2.1.52, 1.2.4.2, 1.8.1.4, 2.3.1.61 | Mmcs_0631 or Mmcs_1249 or Mmcs_3313 or Mmcs_3566 or Mmcs_3567 | -
2-oxoglutarate:[dihydrolipoyllysine-residue succinyltransferase]-lipoyllysine 2-oxidoreductase (decarboxylating, acceptor-succinylating) | 2 H(+) + 2-oxoglutarate + Enzyme N6-(lipoyl)lysine ⇌ CO(2) + [Dihydrolipoyllysine-residue succinyltransferase] S-succinyldihydrolipoyllysine | intracellular | 1.2.4.2 | Mmcs_0631 or Mmcs_1249 or Mmcs_3313 or Mmcs_3566 or Mmcs_3567 | -
R09094 | H(+) + formate ⇌ CO(2) + H2 | intracellular | - | Mmcs_2009 or Mmcs_2721 or Mmcs_3942 or Mmcs_5220 or Mmcs_5221 or MetaCyc_GHQ8_3257_MONOMER | -
RXN-13158.c | NAD(+) + (2R,3S)-3-isopropylmalate(2-) ⇌ NADH(2-) + CO(2) + 4-methyl-2-oxopentanoate | intracellular | 1.1.1.85 | Mmcs_1911 or Mmcs_2572 or MetaCyc_GHQ8_1923_MONOMER or MetaCyc_GHQ8_2590_MONOMER | -
MNXR61998_i | H(+) + 4-methyl-2-oxopentanoate + an [apo BCAA dehydrogenase E2 protein] N6-lipoyl-L-lysine ⇌ a [apo BCAA dehydrogenase E2 protein] N6-S-[3-methylbutanoyl]dihydrolipoyl-L-lysine + CO(2) | intracellular | 1.2.4.4 | MetaCyc_GHQ8_1990_MONOMER | -
MNXR62140_i | a 3-oxo-cerotoyl-[acp] + CoA + CO(2) ⇌ a lignoceroyl-[acp] + malonyl-CoA | intracellular | 2.3.1.- | - | -
MNXR24545_i | NADH(2-) + a trans-tetracos-2-enoyl-[acp] ⇌ a lignoceroyl-[acp] + NAD(+) | intracellular | 2.3.1.- | - | -
L-Histidinol:NAD+ oxidoreductase | 3 H(+) + 2 NADH(2-) + L-histidine zwitterion ⇌ L-histidinol(1+) + H2O + 2 NAD(+) | intracellular | 1.1.1.23 | Mmcs_3063 or MetaCyc_GHQ8_3089_MONOMER | -
MNXR20823_i | NADH(2-) + a trans-hexacos-2-enoyl-[acp] ⇌ a cerotoyl-[acp] + NAD(+) | intracellular | 2.3.1.- | - | -
MNXR64068_i | hexacosanoyl-CoA + holo-[acyl-carrier protein] ⇌ a cerotoyl-[acp] + CoA | intracellular | 2.3.1.- | - | -
Dihydrolipoamide:NAD+ oxidoreductase | H(+) + NADH(2-) + lipoamide ⇌ (R)-dihydrolipoamide + NAD(+) | intracellular | 1.8.1.4 | MetaCyc_GHQ8_636_MONOMER | -
MNXR22918_i | H(+) + NADH(2-) + an [apo BCAA dehydrogenase E2 protein] N6-lipoyl-L-lysine ⇌ an [apo BCAA dehydrogenase E2 protein] N6-dihydrolipoyl-L-lysine + NAD(+) | intracellular | 1.8.1.4 | MetaCyc_GHQ8_636_MONOMER | -
MNXR37192_i | 2-methylbutanoyl-CoA + an [apo BCAA dehydrogenase E2 protein] N6-dihydrolipoyl-L-lysine ⇌ [lipoamide acyltransferase] N6-S-[2-methylbutanoyl]dihydrolipoyl-L-lysine + CoA | intracellular | 2.3.1.168 | - | -
MNXR20554_i | (S)-3-methyl-2-oxovalerate + an [apo BCAA dehydrogenase E2 protein] N6-lipoyl-L-lysine ⇌ [lipoamide acyltransferase] N6-S-[2-methylbutanoyl]dihydrolipoyl-L-lysine + CO(2) | intracellular | 1.2.4.4 | MetaCyc_GHQ8_1102_MONOMER or MetaCyc_GHQ8_3659_MONOMER or MetaCyc_GHQ8_1990_MONOMER | -
MNXR24590_i | a 3-oxo-C87-trans-keto-mycolate-[pks13-c-ppb] + CO(2) ⇌ a trans-keto-meroacyl-[pks13-ks] + a 2-carboxyl-cerotoyl-[pks13-c-ppb] | intracellular | 2.1.1.- | - | -
MNXR24581_i | a trans-keto-meroacyl-[pks13-n-ppb] ⇌ a trans-keto-meroacyl-[pks13-ks] | intracellular | 2.1.1.- | - | -
MNXR24589_i | a 3-oxo-C86-cis-keto-mycolate-[pks13-c-ppb] + CO(2) ⇌ a cis-keto-meroacyl-[pks13-ks] + a 2-carboxyl-cerotoyl-[pks13-c-ppb] | intracellular | 2.1.1.- | - | -
MNXR24580_i | a cis-keto-meroacyl-[pks13-n-ppb] ⇌ a cis-keto-meroacyl-[pks13-ks] | intracellular | 2.1.1.- | - | -
MNXR24587_i | a 3-oxo-C86-trans-methoxy-mycolate-[pks13-c-ppb] + CO(2) ⇌ a trans-methoxy-meroacyl-[pks13-ks] + a 2-carboxyl-cerotoyl-[pks13-c-ppb] | intracellular | 2.1.1.- | - | -
MNXR24579_i | a trans-methoxy-meroacyl-[pks13-n-ppb] ⇌ a trans-methoxy-meroacyl-[pks13-ks] | intracellular | 2.1.1.- | - | -
MNXR24586_i | a 3-oxo-C85-cis-methoxy-mycolate-[pks13-c-ppb] + CO(2) ⇌ a cis-methoxy-meroacyl-[pks13-ks] + a 2-carboxyl-cerotoyl-[pks13-c-ppb] | intracellular | 2.1.1.- | - | -
MNXR24565_i | a cis-methoxy-meroacyl-[pks13-n-ppb] ⇌ a cis-methoxy-meroacyl-[pks13-ks] | intracellular | 2.1.1.- | - | -
MNXR24585_i | a 3-oxo-C78-α-mycolate-[pks13-c-ppb] + CO(2) ⇌ an α-meroacyl-[pks13-ks] + a 2-carboxyl-cerotoyl-[pks13-c-ppb] | intracellular | 2.1.1.- | - | -
MNXR24551_i | an α-meroacyl-[pks13-n-ppb] ⇌ an α-meroacyl-[pks13-ks] | intracellular | 2.1.1.- | - | -
MNXR24486_i | a cis-keto-meroacyl-AMP + 2-carboxyl-cerotoyl-CoA ⇌ a cis-keto-meroacyl-[pks13-n-ppb] + CoA + AMP + a 2-carboxyl-cerotoyl-[pks13-c-ppb] | intracellular | 2.1.1.- | - | -
MNXR24485_i | CoA + a trans-methoxy-meroacyl-[pks13-n-ppb] + AMP + a 2-carboxyl-cerotoyl-[pks13-c-ppb] ⇌ a trans-methoxy-meroacyl-AMP + 2-carboxyl-cerotoyl-CoA | intracellular | 2.1.1.- | - | -
MNXR38026_i | a trans-methoxy-meroacyl-AMP + ADP + phosphate + holo-[acyl-carrier protein] ⇌ a trans-methoxy-C60-meroacyl-[acp] + ATP | intracellular | 6.2.1.- | - | -
MNXR24497_i | a trans-methoxy-C60-meroacyl-[acp] ⇌ a trans-delta18-37-hydroxy-38-methyl-C58:1-[acp] | intracellular | 2.1.1.- | - | -
MNXR24495_i | a cis-delta19-37-hydroxy-38-methyl-C57:1-[acp] ⇌ a trans-delta18-37-hydroxy-38-methyl-C58:1-[acp] | intracellular | 2.1.1.- | - | -
MNXR24487_i | CoA + a trans-keto-meroacyl-[pks13-n-ppb] + AMP + a 2-carboxyl-cerotoyl-[pks13-c-ppb] ⇌ a trans-keto-meroacyl-AMP + 2-carboxyl-cerotoyl-CoA | intracellular | 2.1.1.- | - | -
MNXR38028_i | a trans-keto-meroacyl-AMP + ADP + phosphate + holo-[acyl-carrier protein] ⇌ a trans-keto-C61-meroacyl-[acp] + ATP | intracellular | 6.2.1.- | - | -
MNXR24509_i | a trans-keto-C61-meroacyl-[acp] ⇌ a trans-delta20-39-hydroxy-40-methyl-C60:1-[acp] | intracellular | 2.1.1.- | - | -
MNXR24508_i | a cis-delta21-39-hydroxy-40-methyl-C59:1-[acp] ⇌ a trans-delta20-39-hydroxy-40-methyl-C60:1-[acp] | intracellular | 2.1.1.- | - | -
MNXR24596_i | a cis-methoxy-meroacyl-AMP + 2-carboxyl-cerotoyl-CoA ⇌ a cis-methoxy-meroacyl-[pks13-n-ppb] + CoA + AMP + a 2-carboxyl-cerotoyl-[pks13-c-ppb] | intracellular | 2.1.1.- | - | -
MNXR24451_i | an α-meroacyl-AMP + 2-carboxyl-cerotoyl-CoA ⇌ an α-meroacyl-[pks13-n-ppb] + CoA + AMP + a 2-carboxyl-cerotoyl-[pks13-c-ppb] | intracellular | 2.1.1.- | - | -
MNXR64061_i | H(+) + 2-carboxyl-cerotoyl-CoA ⇌ hexacosanoyl-CoA + CO(2) | intracellular | 6.4.1.3 | MetaCyc_GHQ8_1806_MONOMER or MetaCyc_GHQ8_2697_MONOMER or MetaCyc_GHQ8_3398_MONOMER or MetaCyc_GHQ8_3666_MONOMER or MetaCyc_GHQ8_4351_MONOMER | -
MNXR61463_i | H(+) + 3-methyl-2-oxobutanoate + an [apo BCAA dehydrogenase E2 protein] N6-lipoyl-L-lysine ⇌ an [apo BCAA dehydrogenase E2 protein] N6-S-[2-methylpropanoyl]dihydrolipoyl-L-lysine + CO(2) | intracellular | 1.2.4.4 | MetaCyc_GHQ8_1990_MONOMER | -
MNXR19382_i | isobutyryl-CoA + an [apo BCAA dehydrogenase E2 protein] N6-dihydrolipoyl-L-lysine ⇌ an [apo BCAA dehydrogenase E2 protein] N6-S-[2-methylpropanoyl]dihydrolipoyl-L-lysine + CoA | intracellular | 2.3.1.168 | - | -
MNXR19607_i | 2 H(+) + a [2-oxoglutarate dehydrogenase E2 protein] N6-lipoyl-L-lysine + 2-oxoglutarate ⇌ a [2-oxoglutarate dehydrogenase E2 protein] N6-S-succinyldihydrolipoyl-L-lysine + CO(2) | intracellular | 1.2.4.2 | MetaCyc_GHQ8_4015_MONOMER | -
MNXR63852_i | H(+) + a [2-oxoglutarate dehydrogenase E2 protein] N6-dihydrolipoyl-L-lysine + succinyl-CoA ⇌ CoA + a [2-oxoglutarate dehydrogenase E2 protein] N6-S-succinyldihydrolipoyl-L-lysine | intracellular | 2.3.1.61 | MetaCyc_GHQ8_3341_MONOMER | -
MNXR62640_i | 2 H(+) + 2-Methyl-4-amino-5-hydroxymethylpyrimidine diphosphate + 2-(2-carboxy-4-methylthiazol-5-yl)ethyl phosphate ⇌ diphosphate(3-) + CO(2) + thiamine(1+) monophosphate(2-) | intracellular | 2.5.1.3 | MetaCyc_GHQ8_548_MONOMER | -
MNXR22552_i | NADH(2-) + CO(2) + D-ribulose 5-phosphate(2-) ⇌ 6-phosphonatooxy-D-gluconate + NAD(+) | intracellular | 1.1.1.- | - | -
MNXR24110_i | H(+) + NADH(2-) + a [pyruvate dehydrogenase E2 protein] N6-lipoyl-L-lysine ⇌ a [pyruvate dehydrogenase E2 protein] N6-dihydrolipoyl-L-lysine + NAD(+) | intracellular | 1.8.1.4 | MetaCyc_GHQ8_3392_MONOMER or MetaCyc_GHQ8_636_MONOMER | -
MNXR24111_i | CoA + a [pyruvate dehydrogenase E2 protein] N6-S-acetyldihydrolipoyl-L-lysine ⇌ a [pyruvate dehydrogenase E2 protein] N6-dihydrolipoyl-L-lysine + acetyl-CoA(4-) | intracellular | 2.3.1.12 | MetaCyc_GHQ8_3392_MONOMER | -
MNXR22346_i | H2O + 3-[(3aS,4S,5R,7aS)-5-hydroxy-7a-methyl-1-oxo-octahydro-1H-inden-4-yl]-3-oxopropanoyl-CoA ⇌ H(+) + 3-[(3aS,4S,5R,7aS)-5-hydroxy-7a-methyl-1-oxo-octahydro-1H-indene-4-carboxylate + acetyl-CoA(4-) | intracellular | 3.1.2.- | - | -
MNXR61853_i | CoA + a [methyl-Co(III) corrinoid Fe-S protein] + carbon monoxide ⇌ acetyl-CoA(4-) + a [Co(I) corrinoid Fe-S protein] | intracellular | 2.3.1.169 | - | -
MNXR20546_i | 5-methyltetrahydrofolate(2-) + a [Co(I) corrinoid Fe-S protein] ⇌ (6S)-5,6,7,8-tetrahydrofolate + a [methyl-Co(III) corrinoid Fe-S protein] | intracellular | 2.1.1.258 | - | -
MNXR20390_i | a [glycine-cleavage complex H protein] N6-aminomethyldihydrolipoyl-L-lysine + (6S)-5,6,7,8-tetrahydrofolate ⇌ a [glycine-cleavage complex H protein] N6-dihydrolipoyl-L-lysine + NH4(+) + (6R)-5,10-methylenetetrahydrofolate | intracellular | 2.1.2.10 | MetaCyc_GHQ8_4587_MONOMER or MetaCyc_GHQ8_3337_MONOMER | -
MNXR23378_i | H(+) + NADH(2-) + a [glycine-cleavage complex H protein] N6-lipoyl-L-lysine ⇌ a [glycine-cleavage complex H protein] N6-dihydrolipoyl-L-lysine + NAD(+) | intracellular | 1.8.1.4 | - | -
MNXR22917_i | H(+) + NADH(2-) + a [2-oxoglutarate dehydrogenase E2 protein] N6-lipoyl-L-lysine ⇌ a [2-oxoglutarate dehydrogenase E2 protein] N6-dihydrolipoyl-L-lysine + NAD(+) | intracellular | 1.8.1.4 | MetaCyc_GHQ8_636_MONOMER | -
MNXR61473_i | H(+) + NADH(2-) + a [lipoyl-carrier protein] N6-lipoyl-L-lysine ⇌ a [lipoyl-carrier protein] N6-dihydrolipoyl-L-lysine + NAD(+) | intracellular | 1.8.1.4 | MetaCyc_GHQ8_636_MONOMER | -
MNXR23091_i | 2 H2O + L-1-piperideine-6-carboxylate + NAD(+) ⇌ H(+) + NADH(2-) + L-2-aminoadipate | intracellular | 1.2.1.- | - | -
MNXR64077_i | H(+) + NADH(2-) + a trans-delta2-cis,cis-delta21,39-C58:3-[acp] ⇌ a cis,cis-delta21,39-C58:2-[acp] + NAD(+) | intracellular | 1.3.1.- | - | -
MNXR24504_i | a cis-delta21-39-hydroxy-40-methyl-C59:1-[acp] ⇌ a cis,cis-delta21,39-C58:2-[acp] | intracellular | 2.1.1.- | - | -
MNXR64064_i | H(+) + NADH(2-) + a trans-delta2-cis,cis-delta19,37-C56:3-[acp] ⇌ NAD(+) + a cis,cis-delta19-37-C56:2-[acp] | intracellular | 1.3.1.- | - | -
MNXR24468_i | a cis-delta19-37-hydroxy-38-methyl-C57:1-[acp] ⇌ a cis,cis-delta19-37-C56:2-[acp] | intracellular | 2.1.1.- | - | -
MNXR64071_i | a malonyl-[acp] + a cis,cis-delta19-37-C56:2-[acp] ⇌ a cis,cis-delta21,39-3-oxo-C58:2-[acp] + CO(2) + holo-[acyl-carrier protein] | intracellular | 2.3.1.179 | MetaCyc_GHQ8_789_MONOMER or MetaCyc_GHQ8_3397_MONOMER | -
MNXR64074_i | H(+) + a cis,cis-delta21,39-3-oxo-C58:2-[acp] + NADPH ⇌ a cis,cis-delta21,39-3-hydroxyC58:2-[acp] + NADP(+) | intracellular | 1.1.1.100 | MetaCyc_GHQ8_243_MONOMER or MetaCyc_GHQ8_1769_MONOMER or MetaCyc_GHQ8_2474_MONOMER or MetaCyc_GHQ8_4672_MONOMER | -
MNXR24560_i | a cis,cis-delta21,39-3-hydroxyC58:2-[acp] ⇌ a trans-delta2-cis,cis-delta21,39-C58:3-[acp] + H2O | intracellular | - | - | -
MNXR20821_i | a 3-oxo-cerotoyl-[acp] + NADPH ⇌ a (R)-3-hydroxycerotoyl-[acp] + NADP(+) | intracellular | 2.3.1.- | - | -
MNXR20822_i | a (R)-3-hydroxycerotoyl-[acp] ⇌ a trans-hexacos-2-enoyl-[acp] + H2O | intracellular | 2.3.1.- | - | -
2-dehydro-D-gluconate:NADP+ 2-oxidoreductase | H(+) + NADPH + 2,5-didehydro-D-gluconate ⇌ NADP(+) + 2-dehydro-D-gluconate | intracellular | 1.1.1.274 | MetaCyc_GHQ8_1369_MONOMER or MetaCyc_GHQ8_1952_MONOMER | -
primary_alcohol:NADP+ oxidoreductase | H(+) + aldehyde + NADPH ⇌ NADP(+) + a primary alcohol | intracellular | 1.1.1.2, 1.1.1.71 | MetaCyc_GHQ8_95_MONOMER or MetaCyc_GHQ8_140_MONOMER or MetaCyc_GHQ8_311_MONOMER or MetaCyc_GHQ8_630_MONOMER or MetaCyc_GHQ8_1400_MONOMER or MetaCyc_GHQ8_1564_MONOMER or MetaCyc_GHQ8_1607_MONOMER or MetaCyc_GHQ8_1655_MONOMER or MetaCyc_GHQ8_1679_MONOMER or MetaCyc_GHQ8_2035_MONOMER or MetaCyc_GHQ8_2369_MONOMER or MetaCyc_GHQ8_2445_MONOMER or MetaCyc_GHQ8_2691_MONOMER or MetaCyc_GHQ8_3410_MONOMER or MetaCyc_GHQ8_3774_MONOMER or MetaCyc_GHQ8_3945_MONOMER or MetaCyc_GHQ8_4825_MONOMER or MetaCyc_GHQ8_5047_MONOMER or MetaCyc_GHQ8_5391_MONOMER | -
MNXR37148_i | halide + a primary alcohol ⇌ 1-haloalkanes + H2O | intracellular | 3.8.1.5 | MetaCyc_GHQ8_5004_MONOMER | -
alkane,reduced-flavoprotein:oxygen oxidoreductase (RH-hydroxylating) | H2O + an oxidized flavoprotein + a primary alcohol ⇌ a reduced flavoprotein + A + dioxygen | intracellular | 1.14.14.1 | MetaCyc_GHQ8_335_MONOMER or MetaCyc_GHQ8_437_MONOMER or MetaCyc_GHQ8_522_MONOMER or MetaCyc_GHQ8_621_MONOMER or MetaCyc_GHQ8_624_MONOMER or MetaCyc_GHQ8_791_MONOMER or MetaCyc_GHQ8_1018_MONOMER or MetaCyc_GHQ8_1019_MONOMER or MetaCyc_GHQ8_1495_MONOMER or MetaCyc_GHQ8_1531_MONOMER or MetaCyc_GHQ8_1728_MONOMER or MetaCyc_GHQ8_1794_MONOMER or MetaCyc_GHQ8_1797_MONOMER or MetaCyc_GHQ8_1808_MONOMER or MetaCyc_GHQ8_1820_MONOMER or MetaCyc_GHQ8_2028_MONOMER or MetaCyc_GHQ8_2034_MONOMER or MetaCyc_GHQ8_2550_MONOMER or MetaCyc_GHQ8_2561_MONOMER or MetaCyc_GHQ8_2562_MONOMER or MetaCyc_GHQ8_2570_MONOMER or MetaCyc_GHQ8_2741_MONOMER or MetaCyc_GHQ8_2760_MONOMER or MetaCyc_GHQ8_3216_MONOMER or MetaCyc_GHQ8_3246_MONOMER or MetaCyc_GHQ8_3269_MONOMER or MetaCyc_GHQ8_3452_MONOMER or MetaCyc_GHQ8_3700_MONOMER or MetaCyc_GHQ8_3717_MONOMER or MetaCyc_GHQ8_3733_MONOMER or MetaCyc_GHQ8_3735_MONOMER or MetaCyc_GHQ8_3743_MONOMER or MetaCyc_GHQ8_3758_MONOMER or MetaCyc_GHQ8_3804_MONOMER or MetaCyc_GHQ8_3871_MONOMER or MetaCyc_GHQ8_4004_MONOMER or MetaCyc_GHQ8_4243_MONOMER or MetaCyc_GHQ8_4468_MONOMER or MetaCyc_GHQ8_4616_MONOMER or MetaCyc_GHQ8_4623_MONOMER or MetaCyc_GHQ8_4631_MONOMER or MetaCyc_GHQ8_4633_MONOMER or MetaCyc_GHQ8_4683_MONOMER or MetaCyc_GHQ8_4704_MONOMER or MetaCyc_GHQ8_4729_MONOMER or MetaCyc_GHQ8_4901_MONOMER or MetaCyc_GHQ8_4984_MONOMER or MetaCyc_GHQ8_4991_MONOMER or MetaCyc_GHQ8_5002_MONOMER or MetaCyc_GHQ8_5153_MONOMER or MetaCyc_GHQ8_5214_MONOMER | -
MNXR61712_i | an N-acetyl-β-D-hexosaminide + H2O ⇌ an N-acetyl-β-D-hexosamine + A | intracellular | 3.2.1.52 | MetaCyc_GHQ8_232_MONOMER | -
chloride:hydrogen-peroxide oxidoreductase | 2 H2O + chloride salt ⇌ H(+) + hydrogen peroxide + A + Cl(-) | intracellular | 1.11.1.10, 1.11.1.- | MetaCyc_GHQ8_1295_MONOMER | -
MNXR61974_i | H(+) + 2,4-dinitrophenyl-S-glutathione + Cl(-) ⇌ 1-chloro-2,4-dinitrobenzene + glutathione | intracellular | 2.5.1.18 | MetaCyc_GHQ8_4520_MONOMER | -
MNXR62701_i | H(+) + NADPH + selenodiglutathione(2-) ⇌ H(+) + NADP(+) + glutathione + glutathioselenol(1-) | intracellular | - | - | -
MNXR62703_i | H(+) + NADPH + glutathioselenol(1-) ⇌ NADP(+) + glutathione + hydrogen selenide | intracellular | - | - | -
MNXR62674_i | 3 H(+) + selenous acid + AMP + glutathione disulfide(2-) ⇌ 2 H(+) + adenosine 5'-phosphoselenate + 2 glutathione | intracellular | 1.8.4.9 | - | -
MNXR63158_i | glutathione + 4-hydroxynon-2-enal ⇌ 4-hydroxy-2-nonenal-glutathione conjugate | intracellular | 2.5.1.18 | MetaCyc_GHQ8_4520_MONOMER | -
MNXR20437_i | glutathione + RX ⇌ HX + a glutathione-toxin conjugate | intracellular | 2.5.1.18 | MetaCyc_GHQ8_4520_MONOMER | -
MNXR23659_i | hypoglycin A + glutathione ⇌ hypoglycin B + L-cysteinylglycine | intracellular | 2.3.2.2 | MetaCyc_GHQ8_878_MONOMER or MetaCyc_GHQ8_2412_MONOMER | -
MNXR24790_i | elemental sulfur + glutathione ⇌ S-sulfanylglutathionate(1-) | intracellular | - | - | -
MNXR37333_i | 2 H(+) + 2 S-sulfanylglutathionate(1-) ⇌ bisorganyltrisulfane + hydrogen sulfide | intracellular | - | - | -
MNXR63485_i | AH2 + poly(sulfide) macromolecule ⇌ poly(sulfide) macromolecule + hydrogen sulfide + an oxidized electron acceptor | intracellular | 1.97.1.3 | MetaCyc_GHQ8_5282_MONOMER | -
MNXR37787_i | H(+) + poly(sulfide) macromolecule ⇌ elemental sulfur + hydrogen sulfide | intracellular | - | - | -
MNXR37630_i | H2O + carbonyl sulfide ⇌ H(+) + CO(2) + hydrogen sulfide | intracellular | - | - | -
MNXR62641_i | 2 H(+) + 2-Methyl-4-amino-5-hydroxymethylpyrimidine diphosphate + (R,Z)- 2-(2-carboxy-4-methylthiazol-5(2H)-ylidene)ethyl phosphate ⇌ diphosphate(3-) + CO(2) + thiamine(1+) monophosphate(2-) | intracellular | 2.5.1.3 | MetaCyc_GHQ8_548_MONOMER | -
MNXR7076_i | H(+) + (3E)-5-oxopent-3-ene-1,2,5-tricarboxylate ⇌ CO(2) + 2-oxohept-3-enedioate | intracellular | 4.1.1.68 | MetaCyc_GHQ8_1930_MONOMER | -
MNXR64066_i | a 3-oxo-lignoceroyl-[acp] + CoA + CO(2) ⇌ a behenoyl-[acp] + malonyl-CoA | intracellular | 2.3.1.- | - | -
MNXR24540_i | NADH(2-) + a trans-docos-2-enoyl-[acp] ⇌ a behenoyl-[acp] + NAD(+) | intracellular | 2.3.1.- | - | -
MNXR64041_i | H(+) + NADH(2-) + a trans-delta2-cis,cis-delta17,35-C54:3-[acp] ⇌ a cis,cis-delta17,35-C54:2-[acp] + NAD(+) | intracellular | 1.3.1.- | - | -
MNXR64055_i | a cis,cis-delta17,35-C54:2-[acp] + a malonyl-[acp] ⇌ a cis,cis-delta19,37-3-oxo-C56:2-[acp] + CO(2) + holo-[acyl-carrier protein] | intracellular | 2.3.1.179 | MetaCyc_GHQ8_789_MONOMER or MetaCyc_GHQ8_3397_MONOMER | -
MNXR64059_i | H(+) + a cis,cis-delta19,37-3-oxo-C56:2-[acp] + NADPH ⇌ a cis,cis-delta19,37-3-hydroxy-C56:2-[acp] + NADP(+) | intracellular | 1.1.1.100 | MetaCyc_GHQ8_243_MONOMER or MetaCyc_GHQ8_1769_MONOMER or MetaCyc_GHQ8_2474_MONOMER or MetaCyc_GHQ8_4672_MONOMER | -
MNXR24528_i | a cis,cis-delta19,37-3-hydroxy-C56:2-[acp] ⇌ a trans-delta2-cis,cis-delta19,37-C56:3-[acp] + H2O | intracellular | - | - | -
MNXR24381_i | a (1'-hydroxy-3',5'-dioxo-2'-(3''-oxobutanoyl)cyclohexyl)-3,5-dioxohexanethioate-[PKS-acp] + NADPH ⇌ a (1',5'-dihydroxy-3'-oxo-2'-(3''-oxobutanoyl)cyclohexyl)-3,5-dioxohexanethioate-[PKS-acp] + NADP(+) | intracellular | 1.3.1.- | MetaCyc_GHQ8_36_MONOMER or MetaCyc_GHQ8_1953_MONOMER or MetaCyc_GHQ8_2680_MONOMER or MetaCyc_GHQ8_4117_MONOMER or MetaCyc_GHQ8_4926_MONOMER or MetaCyc_GHQ8_5382_MONOMER | -
MNXR24382_i | a (1',5'-dihydroxy-3'-oxo-2'-(3''-oxobutanoyl)cyclohexyl)-3,5-dioxohexanethioate-[PKS-acp] ⇌ a (3'-hydroxy-2'-(3''-oxobutanoyl)phenyl)-3,5-dioxohexanethioate-[PKS-acp] + 2 H2O | intracellular | 4.2.1.- | - | -
MNXR24383_i | H2O + a polyketide synthase containing an [acp] domain + 4-(3'-acetyl-5'-hydroxy-4'-oxo-1',4'-dihydronapthalen-2'-yl)-3-oxobutanoate ⇌ a (3'-hydroxy-2'-(3''-oxobutanoyl)phenyl)-3,5-dioxohexanethioate-[PKS-acp] | intracellular | 4.-.-.- | - | -
MNXR24542_i | a 3-oxo-lignoceroyl-[acp] + NADPH ⇌ a (R)-3-hydroxylignoceroyl-[acp] + NADP(+) | intracellular | 2.3.1.- | - | -
MNXR24544_i | a (R)-3-hydroxylignoceroyl-[acp] ⇌ a trans-tetracos-2-enoyl-[acp] + H2O | intracellular | 2.3.1.- | - | -
MNXR24501_i | a 3-oxo-arachidoyl-[acp] + NADPH ⇌ a (R)-3-hydroxyarachidoyl-[acp] + NADP(+) | intracellular | 2.3.1.- | - | -
MNXR24494_i | a (R)-3-hydroxyarachidoyl-[acp] ⇌ a trans-eicos-2-enoyl-[acp] + H2O | intracellular | 2.3.1.- | - | -
MNXR24515_i | NAD(+) + an arachidoyl-[acp] ⇌ NADH(2-) + a trans-eicos-2-enoyl-[acp] | intracellular | 2.3.1.- | - | -
MNXR64019_i | H(+) + NADH(2-) + a trans-delta2-cis,cis-delta15,33-C52:3-[acp] ⇌ a cis,cis-delta15,33-C52:2-[acp] + NAD(+) | intracellular | 1.3.1.- | - | -
MNXR64090_i | a cis,cis-delta15,33-C52:2-[acp] + a malonyl-[acp] ⇌ a cis,cis-delta17,35-3-oxo-C54:2-[acp] + CO(2) + holo-[acyl-carrier protein] | intracellular | 2.3.1.179 | MetaCyc_GHQ8_789_MONOMER or MetaCyc_GHQ8_3397_MONOMER | -
MNXR64025_i | H(+) + a cis,cis-delta17,35-3-oxo-C54:2-[acp] + NADPH ⇌ a cis,cis-delta17,35-3-hydroxyC54:2-[acp] + NADP(+) | intracellular | 1.1.1.100 | MetaCyc_GHQ8_243_MONOMER or MetaCyc_GHQ8_1769_MONOMER or MetaCyc_GHQ8_2474_MONOMER or MetaCyc_GHQ8_4672_MONOMER | -
MNXR24463_i | a cis,cis-delta17,35-3-hydroxyC54:2-[acp] ⇌ a trans-delta2-cis,cis-delta17,35-C54:3-[acp] + H2O | intracellular | - | - | -
MNXR20967_i | H(+) + a trans-Δ3-cis-Δ7-tetradecenoyl-[acp] + NADPH ⇌ a cis-Δ7-tetradecenoyl-[acp] + NADP(+) | intracellular | 1.3.1.10 | - | -
MNXR37316_i | a 3-oxo-cis-Δ9-hexadecenoyl-[acp] + CO(2) + holo-[acyl-carrier protein] ⇌ a cis-Δ7-tetradecenoyl-[acp] + a malonyl-[acp] | intracellular | 2.3.1.41 | MetaCyc_GHQ8_3396_MONOMER or MetaCyc_GHQ8_3444_MONOMER | -
MNXR37931_i | a cis-Δ3-decenoyl-[acp] + a malonyl-[acp] ⇌ a 3-oxo-cis-Δ5-dodecenoyl-[acp] + CO(2) + holo-[acyl-carrier protein] | intracellular | - | - | -
MNXR24130_i | H(+) + a 3-oxo-cis-Δ5-dodecenoyl-[acp] + NADPH ⇌ a 3R-hydroxy cis Δ5-dodecenoyl-[acp] + NADP(+) | intracellular | 1.1.1.100 | MetaCyc_GHQ8_243_MONOMER or MetaCyc_GHQ8_1769_MONOMER or MetaCyc_GHQ8_2474_MONOMER or MetaCyc_GHQ8_4672_MONOMER | -
MNXR24131_i | a trans-Δ3-cis-Δ5-dodecenoyl-[acp] + H2O ⇌ a 3R-hydroxy cis Δ5-dodecenoyl-[acp] | intracellular | 4.2.1.59 | - | -
MNXR20971_i | H(+) + a trans-Δ3-cis-Δ9-hexadecenoyl-[acp] + NADPH ⇌ NADP(+) + a palmitoleoyl-[acp] | intracellular | 1.3.1.10 | - | -
MNXR37888_i | H2O + a palmitoleoyl-[acp] ⇌ H(+) + holo-[acyl-carrier protein] + palmitoleate | intracellular | 3.1.2.14 | - | -
MNXR38027_i | a cis-keto-meroacyl-AMP + ADP + phosphate + holo-[acyl-carrier protein] ⇌ a cis-keto-C60-meroacyl-[acp] + ATP | intracellular | 6.2.1.- | - | -
MNXR24507_i | a cis-keto-C60-meroacyl-[acp] ⇌ a cis-delta21-39-hydroxy-40-methyl-C59:1-[acp] | intracellular | 2.1.1.- | - | -
MNXR38025_i | a cis-methoxy-meroacyl-AMP + ADP + phosphate + holo-[acyl-carrier protein] ⇌ a cis-methoxy-C59-meroacyl-[acp] + ATP | intracellular | 6.2.1.- | - | -
MNXR24469_i | a cis-methoxy-C59-meroacyl-[acp] ⇌ a cis-delta19-37-hydroxy-38-methyl-C57:1-[acp] | intracellular | 2.1.1.- | - | -
MNXR38023_i | an α-meroacyl-AMP + ADP + phosphate + holo-[acyl-carrier protein] ⇌ a C52-α-meroacyl-[acp] + ATP | intracellular | 6.2.1.- | - | -
MNXR24530_i | a C52-α-meroacyl-[acp] ⇌ a cis,cis-delta19,31-C50:2-[acp] | intracellular | 2.1.1.- | - | -
MNXR64013_i | H(+) + NADH(2-) + a trans-delta2-cis,cis-delta19,31-C50:3-[acp] ⇌ a cis,cis-delta19,31-C50:2-[acp] + NAD(+) | intracellular | 1.3.1.- | - | -
MNXR64014_i | H(+) + NADH(2-) + a trans-delta2-cis,cis-delta13,31-C50:3-[acp] ⇌ a cis,cis-delta13,31-C50:2-[acp] + NAD(+) | intracellular | 1.3.1.- | - | -
MNXR64016_i | a cis,cis-delta13,31-C50:2-[acp] + a malonyl-[acp] ⇌ a cis,cis-delta15,33-3-oxo-C52:2-[acp] + CO(2) + holo-[acyl-carrier protein] | intracellular | 2.3.1.179 | MetaCyc_GHQ8_789_MONOMER or MetaCyc_GHQ8_3397_MONOMER | -
MNXR64017_i | H(+) + a cis,cis-delta15,33-3-oxo-C52:2-[acp] + NADPH ⇌ a cis,cis-delta15,33-3-hydroxy C52:2-[acp] + NADP(+) | intracellular | 1.1.1.100 | MetaCyc_GHQ8_243_MONOMER or MetaCyc_GHQ8_1769_MONOMER or MetaCyc_GHQ8_2474_MONOMER or MetaCyc_GHQ8_4672_MONOMER | -
MNXR24427_i | a cis,cis-delta15,33-3-hydroxy C52:2-[acp] ⇌ a trans-delta2-cis,cis-delta15,33-C52:3-[acp] + H2O | intracellular | - | - | -
MNXR3146_i | H(+) + (S)-2-hydroxy-2-ethyl-3-oxobutanoate + NADPH ⇌ (2R,3R)-2,3-dihydroxy-3-methylpentanoate + NADP(+) | intracellular | 1.1.1.86 | MetaCyc_GHQ8_1920_MONOMER | -
MNXR24132_i | H(+) + a trans-Δ3-cis-Δ5-dodecenoyl-[acp] + NADPH ⇌ a cis-Δ5-dodecenoyl-[acp] + NADP(+) | intracellular | 1.3.1.10 | - | -
MNXR37315_i | a 3-oxo-cis-Δ7-tetradecenoyl-[acp] + CO(2) + holo-[acyl-carrier protein] ⇌ a cis-Δ5-dodecenoyl-[acp] + a malonyl-[acp] | intracellular | 2.3.1.41 | MetaCyc_GHQ8_247_MONOMER or MetaCyc_GHQ8_2850_MONOMER or MetaCyc_GHQ8_2851_MONOMER or MetaCyc_GHQ8_2852_MONOMER or MetaCyc_GHQ8_2853_MONOMER or MetaCyc_GHQ8_3500_MONOMER or MetaCyc_GHQ8_3504_MONOMER or MetaCyc_GHQ8_3396_MONOMER or MetaCyc_GHQ8_3444_MONOMER | -
MNXR37790_i | a 3-oxo-petroslinoyl-[acp] + CO(2) + holo-[acyl-carrier protein] ⇌ a Δ4-hexadecenoyl-[acp] + a malonyl-[acp] | intracellular | - | - | -